Organism: Bos taurus
Category: Metabolite Pathway / Metabolic

Reactions:
1. NADH + Dihydroxyacetone phosphate + Hydrogen Ion => NAD + Glycerol 3-phosphate; enzyme: Glycerol-3-phosphate dehydrogenase [NAD(+)], cytoplasmic (GPD1)
2. Glycerol 3-phosphate + cis-Vaccenoyl-CoA => Coenzyme A + LPA(18:1(11Z)/0:0); enzyme: Dihydroxyacetone phosphate acyltransferase (GNPAT)
3. Transport: LPA(18:1(11Z)/0:0) [Mitochondrial Outer Membrane] => LPA(18:1(11Z)/0:0) [Endoplasmic Reticulum Membrane]
4. gamma-Linolenoyl-CoA + LPA(18:1(11Z)/0:0) => Coenzyme A + PA(18:1(11Z)/18:3(6Z,9Z,12Z)); enzyme: 1-acyl-sn-glycerol-3-phosphate acyltransferase alpha (AGPAT1)
5. PA(18:1(11Z)/18:3(6Z,9Z,12Z)) + Water => DG(18:1(11Z)/18:3(6Z,9Z,12Z)/0:0) + Phosphate; enzyme: Lipin 1 (LPIN1)
6. Eicosanoyl-CoA + DG(18:1(11Z)/18:3(6Z,9Z,12Z)/0:0) => Coenzyme A + TG(18:1(11Z)/18:3(6Z,9Z,12Z)/20:0); enzyme: Diacylglycerol O-acyltransferase 1 (DGAT1)

Linked pathways:
Glycolysis via Dihydroxyacetone phosphate

Proteins:
Glycerol-3-phosphate dehydrogenase [NAD(+)], cytoplasmic (GPD1, Q5EA88); Dihydroxyacetone phosphate acyltransferase (GNPAT, A4IF87); Lipin 1 (LPIN1, E1BPE8); Diacylglycerol O-acyltransferase 1 (DGAT1, Q8MK44); 1-acyl-sn-glycerol-3-phosphate acyltransferase alpha (AGPAT1, Q95JH2)

Metabolites:
Coenzyme A; DG(18:1(11Z)/18:3(6Z,9Z,12Z)/0:0); Dihydroxyacetone phosphate; Eicosanoyl-CoA; Glycerol 3-phosphate; Hydrogen Ion; LPA(18:1(11Z)/0:0); NAD; NADH; PA(18:1(11Z)/18:3(6Z,9Z,12Z)); Phosphate; TG(18:1(11Z)/18:3(6Z,9Z,12Z)/20:0); Water; cis-Vaccenoyl-CoA; gamma-Linolenoyl-CoA

Summary:
A triglyceride (TG, triacylglycerol, TAG, or triacylglyceride) is an ester derived from glycerol and three fatty acids. Triglycerides are the main constituents of body fat in humans and other animals, as well as vegetable fat. They are also present in the blood to enable the bidirectional transference of adipose fat and blood glucose from the liver, and are a major component of human skin oils (Wikipedia). De novo biosynthesis of triglycerides is also known as the phosphatidic acid pathway, and it is mainly associated with the liver and adipose tissue. All membrane-localized enzymes are coloured dark green in the image. First, dihydroxyacetone phosphate (or glycerone phosphate) from glycolysis is used by the cytosolic enzyme glycerol-3-phosphate dehydrogenase [NAD(+)] to synthesize sn-glycerol 3-phosphate. Second, the mitochondrial outer membrane enzyme glycerol-3-phosphate acyltransferase esterifies an acyl-group to the sn-1 position of sn-glycerol 3-phosphate to form 1-acyl-sn-glycerol 3-phosphate (lysophosphatidic acid or LPA). The next three steps are localized to the endoplasmic reticulum membrane. The enzyme 1-acyl-sn-glycerol-3-phosphate acyltransferase converts LPA into phosphatidic acid (1,2-diacyl-sn-glycerol 3-phosphate) by esterifying an acyl-group to the sn-2 position of the glycerol backbone. Next, magnesium-dependent phosphatidate phosphatase catalyzes the conversion of phosphatidic acid into diacylglycerol. Last, the enzyme diacylglycerol O-acyltransferase synthesizes triacylglycerol from diacylglycerol and a fatty acyl-CoA.

References:
PMID 8944226, PMID 16305752, PMID 11860120, PMID 19393038, PMID 11827942, PMID 12077321

Pathway: De Novo Triacylglycerol Biosynthesis TG(18:1(11Z)/18:3(6Z,9Z,12Z)/20:0) (SMP0074918, PW075934)